Pathway: RNA polymerase - Paenibacillus sp. FSL H7-0357
KEGG pathway paeh03020
Organism: Paenibacillus sp. FSL H7-0357 (Prokaryotes > Bacteria > Bacilli > Paenibacillus)
The steps and any description are KEGG's general ones. This genome's genes are matched to them by orthology.
Class: Genetic Information Processing > Transcription

Genes
H70357_32055: DNA-directed RNA polymerase subunit beta [K03043; EC 2.7.7.6]
H70357_32050: DNA-directed RNA polymerase subunit beta' [K03046; EC 2.7.7.6]
H70357_31860: DNA-directed RNA polymerase subunit alpha [K03040; EC 2.7.7.6]
H70357_15025: DNA-directed RNA polymerase subunit omega [K03060; EC 2.7.7.6]
H70357_00595: DNA-directed RNA polymerase subunit delta [K03048]
